A KEGG organism pathway
Organism: Amycolatopsis rhizosphaerihabitans (Prokaryotes > Bacteria > Actinomycetota > Amycolatopsis)
Derived from the reference map by orthology, which does not show that the pathway is active here.
Only part of this genome's gene assignments is listed here. (part 1 of 3)

## Reaction sequence 1 (genes listed for only part of it)
1. 5-Phospho-alpha-D-ribose 1-diphosphate + L-Glutamine <=> 5-Phosphoribosylamine. 5-Phosphoribosylamine + Diphosphate + L-Glutamate <=> L-Glutamine + 5-Phospho-alpha-D-ribose 1-diphosphate + H2O (R01072, EC 2.4.2.14). Catalysed by amidophosphoribosyltransferase: purF (AB5I40_28505).
2. 5-Phosphoribosylamine <=> 5'-Phosphoribosylglycinamide. Reaction R04144.
3. 5'-Phosphoribosylglycinamide <=> 5'-Phosphoribosyl-N-formylglycinamide. 10-Formyltetrahydrofolate + 5'-Phosphoribosylglycinamide <=> Tetrahydrofolate + 5'-Phosphoribosyl-N-formylglycinamide (R04325, EC 2.1.2.2). Catalysed by phosphoribosylglycinamide formyltransferase 1: purN (AB5I40_22525).
4. 5'-Phosphoribosyl-N-formylglycinamide <=> 2-(Formamido)-N1-(5'-phosphoribosyl)acetamidine. ATP + 5'-Phosphoribosyl-N-formylglycinamide + L-Glutamine + H2O <=> ADP + Orthophosphate + 2-(Formamido)-N1-(5'-phosphoribosyl)acetamidine + L-Glutamate (R04463, EC 6.3.5.3). Catalysed by phosphoribosylformylglycinamidine synthase subunit PurQ / glutaminase: purQ (AB5I40_28420); phosphoribosylformylglycinamidine synthase subunit PurL: purL (AB5I40_28445).
5. 2-(Formamido)-N1-(5'-phosphoribosyl)acetamidine <=> Aminoimidazole ribotide. ATP + 2-(Formamido)-N1-(5'-phosphoribosyl)acetamidine <=> ADP + Orthophosphate + Aminoimidazole ribotide (R04208, EC 6.3.3.1). Catalysed by phosphoribosylformylglycinamidine cyclo-ligase: purM (AB5I40_28510).
6. Aminoimidazole ribotide <=> 5-Carboxyamino-1-(5-phospho-D-ribosyl)imidazole. Reaction R07404.
7. 5-Carboxyamino-1-(5-phospho-D-ribosyl)imidazole <=> 1-(5-Phospho-D-ribosyl)-5-amino-4-imidazolecarboxylate. Reaction R07405.
8. 1-(5-Phospho-D-ribosyl)-5-amino-4-imidazolecarboxylate <=> 1-(5'-Phosphoribosyl)-5-amino-4-(N-succinocarboxamide)-imidazole. Reaction R04591.
9. 1-(5'-Phosphoribosyl)-5-amino-4-(N-succinocarboxamide)-imidazole <=> 1-(5'-Phosphoribosyl)-5-amino-4-imidazolecarboxamide. 1-(5'-Phosphoribosyl)-5-amino-4-(N-succinocarboxamide)-imidazole <=> Fumarate + 1-(5'-Phosphoribosyl)-5-amino-4-imidazolecarboxamide (R04559, EC 4.3.2.2). Catalysed by adenylosuccinate lyase: purB (AB5I40_28295).
10. 1-(5'-Phosphoribosyl)-5-amino-4-imidazolecarboxamide <=> 1-(5'-Phosphoribosyl)-5-formamido-4-imidazolecarboxamide. 10-Formyltetrahydrofolate + 1-(5'-Phosphoribosyl)-5-amino-4-imidazolecarboxamide <=> Tetrahydrofolate + 1-(5'-Phosphoribosyl)-5-formamido-4-imidazolecarboxamide (R04560, EC 2.1.2.3). Catalysed by phosphoribosylaminoimidazolecarboxamide formyltransferase / IMP cyclohydrolase: purH (AB5I40_22520).
11. 1-(5'-Phosphoribosyl)-5-formamido-4-imidazolecarboxamide <=> IMP. IMP + H2O <=> 1-(5'-Phosphoribosyl)-5-formamido-4-imidazolecarboxamide (R01127, EC 3.5.4.10). Catalysed by phosphoribosylaminoimidazolecarboxamide formyltransferase / IMP cyclohydrolase: purH.

## Reaction sequence 2 (genes listed for only part of it)
1. L-Aspartate <=> 4-Phospho-L-aspartate. Reaction R00480.
2. 4-Phospho-L-aspartate <=> L-Aspartate 4-semialdehyde. Reaction R02291.
3. L-Aspartate 4-semialdehyde <=> (2S,4S)-4-Hydroxy-2,3,4,5-tetrahydrodipicolinate. Reaction R10147.
4. (2S,4S)-4-Hydroxy-2,3,4,5-tetrahydrodipicolinate <=> 2,3,4,5-Tetrahydrodipicolinate. 2,3,4,5-Tetrahydrodipicolinate + NAD+ + H2O <=> (2S,4S)-4-Hydroxy-2,3,4,5-tetrahydrodipicolinate + NADH + H+ (R04198, EC 1.17.1.8). Catalysed by 4-hydroxy-tetrahydrodipicolinate reductase: dapB (AB5I40_42735). Alternatively: 2,3,4,5-Tetrahydrodipicolinate + NADP+ + H2O <=> (2S,4S)-4-Hydroxy-2,3,4,5-tetrahydrodipicolinate + NADPH + H+ (R04199, EC 1.17.1.8). Catalysed by 4-hydroxy-tetrahydrodipicolinate reductase: dapB.
5. 2,3,4,5-Tetrahydrodipicolinate <=> N-Succinyl-2-L-amino-6-oxoheptanedioate. Succinyl-CoA + 2,3,4,5-Tetrahydrodipicolinate + H2O <=> CoA + N-Succinyl-2-L-amino-6-oxoheptanedioate (R04365, EC 2.3.1.117). Catalysed by 2,3,4,5-tetrahydropyridine-2,6-dicarboxylate N-succinyltransferase: dapD (AB5I40_21450).
6. N-Succinyl-2-L-amino-6-oxoheptanedioate <=> N-Succinyl-LL-2,6-diaminoheptanedioate. N-Succinyl-LL-2,6-diaminoheptanedioate + 2-Oxoglutarate <=> N-Succinyl-2-L-amino-6-oxoheptanedioate + L-Glutamate (R04475, EC 2.6.1.17). Catalysed by N-succinyldiaminopimelate aminotransferase: AB5I40_24300.
7. N-Succinyl-LL-2,6-diaminoheptanedioate <=> LL-2,6-Diaminoheptanedioate. N-Succinyl-LL-2,6-diaminoheptanedioate + H2O <=> Succinate + LL-2,6-Diaminoheptanedioate (R02734, EC 3.5.1.18). Catalysed by succinyl-diaminopimelate desuccinylase: dapE (AB5I40_21440).
8. LL-2,6-Diaminoheptanedioate <=> meso-2,6-Diaminoheptanedioate (R02735, EC 5.1.1.7). Catalysed by diaminopimelate epimerase: dapF (AB5I40_14920).
9. meso-2,6-Diaminoheptanedioate <=> L-Lysine. Reaction R00451.

## Reaction sequence 3 (genes listed for only part of it)
1. 5-Phospho-alpha-D-ribose 1-diphosphate <=> 1-(5-Phospho-D-ribosyl)-ATP. 1-(5-Phospho-D-ribosyl)-ATP + Diphosphate <=> ATP + 5-Phospho-alpha-D-ribose 1-diphosphate (R01071, EC 2.4.2.17). Catalysed by ATP phosphoribosyltransferase: hisG (AB5I40_05040).
2. 1-(5-Phospho-D-ribosyl)-ATP <=> Phosphoribosyl-AMP. Reaction R04035.
3. Phosphoribosyl-AMP <=> 5-(5-Phospho-D-ribosylaminoformimino)-1-(5-phosphoribosyl)-imidazole-4-carboxamide. Phosphoribosyl-AMP + H2O <=> 5-(5-Phospho-D-ribosylaminoformimino)-1-(5-phosphoribosyl)-imidazole-4-carboxamide (R04037, EC 3.5.4.19). Catalysed by phosphoribosyl-AMP cyclohydrolase: hisI (AB5I40_15325).
4. 5-(5-Phospho-D-ribosylaminoformimino)-1-(5-phosphoribosyl)-imidazole-4-carboxamide <=> N-(5'-Phospho-D-1'-ribulosylformimino)-5-amino-1-(5''-phospho-D-ribosyl)-4-imidazolecarboxamide. Reaction R04640.
5. N-(5'-Phospho-D-1'-ribulosylformimino)-5-amino-1-(5''-phospho-D-ribosyl)-4-imidazolecarboxamide <=> D-erythro-1-(Imidazol-4-yl)glycerol 3-phosphate. Reaction R04558.
6. D-erythro-1-(Imidazol-4-yl)glycerol 3-phosphate <=> 3-(Imidazol-4-yl)-2-oxopropyl phosphate. Reaction R03457.
7. 3-(Imidazol-4-yl)-2-oxopropyl phosphate <=> L-Histidinol phosphate. Reaction R03243.
8. L-Histidinol phosphate <=> L-Histidinol. L-Histidinol phosphate + H2O <=> L-Histidinol + Orthophosphate (R03013, EC 3.1.3.15). Catalysed by histidinol-phosphatase: hisN (AB5I40_21735).
9. L-Histidinol <=> L-Histidinal. L-Histidinol + NAD+ <=> L-Histidinal + NADH + H+ (R03012, EC 1.1.1.23). Catalysed by histidinol dehydrogenase: hisD (AB5I40_15455).
10. L-Histidinal <=> L-Histidine. L-Histidinal + H2O + NAD+ <=> L-Histidine + NADH + H+ (R01163, EC 1.1.1.23). Catalysed by histidinol dehydrogenase: hisD.

## Reaction sequence 4
1. beta-D-Glucose 6-phosphate <=> D-Glucono-1,5-lactone 6-phosphate. beta-D-Glucose 6-phosphate + NADP+ <=> D-Glucono-1,5-lactone 6-phosphate + NADPH + H+ (R02736, EC 1.1.1.363, 1.1.1.49). Catalysed by glucose-6-phosphate 1-dehydrogenase: zwf (AB5I40_12895). Alternatively: beta-D-Glucose 6-phosphate + NAD+ <=> D-Glucono-1,5-lactone 6-phosphate + NADH + H+ (R10907, EC 1.1.1.363). Catalysed by glucose-6-phosphate 1-dehydrogenase: zwf.
2. D-Glucono-1,5-lactone 6-phosphate <=> 6-Phospho-D-gluconate. D-Glucono-1,5-lactone 6-phosphate + H2O <=> 6-Phospho-D-gluconate (R02035, EC 3.1.1.31). Catalysed by 6-phosphogluconolactonase: pgl (AB5I40_12905).
3. 6-Phospho-D-gluconate <=> D-Ribulose 5-phosphate. 6-Phospho-D-gluconate + NADP+ <=> D-Ribulose 5-phosphate + CO2 + NADPH + H+ (R01528, EC 1.1.1.44). Catalysed by 6-phosphogluconate dehydrogenase: gndA (AB5I40_24405), gnd (AB5I40_26730). Alternatively: 6-Phospho-D-gluconate + NAD+ <=> D-Ribulose 5-phosphate + CO2 + NADH + H+ (R10221, EC 1.1.1.343). Catalysed by 6-phosphogluconate dehydrogenase: gndA, gnd.

## Reaction sequence 5 (genes listed for only part of it)
1. Oxaloacetate <=> Phosphoenolpyruvate. Reaction R00431 or R00726 or R00341.
2. Phosphoenolpyruvate <=> 2-Phospho-D-glycerate. Reaction R00658.
3. 2-Phospho-D-glycerate <=> 3-Phospho-D-glycerate. Reaction R01518.
4. 3-Phospho-D-glycerate <=> 3-Phospho-D-glyceroyl phosphate. ATP + 3-Phospho-D-glycerate <=> ADP + 3-Phospho-D-glyceroyl phosphate (R01512, EC 2.7.2.3). Catalysed by phosphoglycerate kinase: pgk (AB5I40_12940).
5. 3-Phospho-D-glyceroyl phosphate <=> D-Glyceraldehyde 3-phosphate. D-Glyceraldehyde 3-phosphate + Orthophosphate + NAD+ <=> 3-Phospho-D-glyceroyl phosphate + NADH + H+ (R01061, EC 1.2.1.12). Catalysed by glyceraldehyde 3-phosphate dehydrogenase (phosphorylating): gap (AB5I40_12945).
6. D-Glyceraldehyde 3-phosphate <=> Glycerone phosphate (R01015, EC 5.3.1.1). Catalysed by triosephosphate isomerase (TIM): tpiA (AB5I40_12935).
7. Glycerone phosphate + D-Glyceraldehyde 3-phosphate <=> D-Fructose 1,6-bisphosphate. Reaction R01068.
8. D-Fructose 1,6-bisphosphate <=> D-Fructose 6-phosphate. D-Fructose 1,6-bisphosphate + H2O <=> D-Fructose 6-phosphate + Orthophosphate (R00762, EC 3.1.3.11). Catalysed by fructose-1,6-bisphosphatase II: glpX (AB5I40_33825).

## Reaction sequence 6
1. beta-D-Glucose 6-phosphate <=> D-Glucono-1,5-lactone 6-phosphate. Reaction R02736 (zwf), as in step 1 of reaction sequence 4.
2. D-Glucono-1,5-lactone 6-phosphate <=> 6-Phospho-D-gluconate. Reaction R02035 (pgl), as in step 2 of reaction sequence 4.
3. 6-Phospho-D-gluconate <=> 2-Dehydro-3-deoxy-6-phospho-D-gluconate. 6-Phospho-D-gluconate <=> 2-Dehydro-3-deoxy-6-phospho-D-gluconate + H2O (R02036, EC 4.2.1.12). Catalysed by phosphogluconate dehydratase: edd (AB5I40_15035).
4. 2-Dehydro-3-deoxy-6-phospho-D-gluconate <=> D-Glyceraldehyde 3-phosphate + Pyruvate (R05605, EC 4.1.2.14). Catalysed by 2-dehydro-3-deoxyphosphogluconate aldolase / (4S)-4-hydroxy-2-oxoglutarate aldolase: eda (AB5I40_15040).

## Reaction sequence 7 (genes listed for only part of it)
1. L-Threonine <=> 2-Oxobutanoate. L-Threonine <=> 2-Oxobutanoate + Ammonia (R00996, EC 4.3.1.19). Catalysed by threonine dehydratase: ilvA (AB5I40_33615).
2. 2-Oxobutanoate <=> (S)-2-Aceto-2-hydroxybutanoate. Pyruvate + 2-Oxobutanoate <=> (S)-2-Aceto-2-hydroxybutanoate + CO2 (R08648, EC 2.2.1.6). Catalysed by acetolactate synthase I/III small subunit: ilvN (AB5I40_17970).
3. (S)-2-Aceto-2-hydroxybutanoate <=> (R)-3-Hydroxy-3-methyl-2-oxopentanoate (R05069, EC 1.1.1.86). Catalysed by ketol-acid reductoisomerase: ilvC (AB5I40_17965).
4. (R)-3-Hydroxy-3-methyl-2-oxopentanoate => (R)-2,3-Dihydroxy-3-methylpentanoate. (R)-2,3-Dihydroxy-3-methylpentanoate + NADP+ <=> (R)-3-Hydroxy-3-methyl-2-oxopentanoate + NADPH + H+ (R05068, EC 1.1.1.86). Catalysed by ketol-acid reductoisomerase: ilvC.
5. (R)-2,3-Dihydroxy-3-methylpentanoate <=> (S)-3-Methyl-2-oxopentanoic acid. Reaction R05070.
6. (S)-3-Methyl-2-oxopentanoic acid <=> L-Isoleucine. Reaction R02199.

## Reaction sequence 8 (genes listed for only part of it)
1. UDP <=> dUDP. Reaction R02018.
2. dUDP <=> dUTP. ATP + dUDP <=> ADP + dUTP (R02331, EC 2.7.4.6). Catalysed by nucleoside-diphosphate kinase: ndk (AB5I40_41160).
3. dUTP <=> dUMP. dUTP + H2O <=> dUMP + Diphosphate (R02100, EC 3.6.1.23). Catalysed by dUTP diphosphatase: dut (AB5I40_13775).
4. dUMP <=> dTMP. 5,10-Methylenetetrahydrofolate + dUMP + NADPH + H+ <=> Tetrahydrofolate + dTMP + NADP+ (R06613, EC 2.1.1.148). Catalysed by thymidylate synthase (FAD): thyX (AB5I40_42780).
5. dTMP <=> dTDP. Reaction R02094.
6. dTDP <=> dTTP. ATP + dTDP <=> ADP + dTTP (R02093, EC 2.7.4.6). Catalysed by nucleoside-diphosphate kinase: ndk.

## Reaction sequence 9 (genes listed for only part of it)
1. Ammonia <=> L-Glutamine. Reaction R00253.
2. L-Glutamine <=> Carbamoyl phosphate. 2 ATP + L-Glutamine + HCO3- + H2O <=> 2 ADP + Orthophosphate + L-Glutamate + Carbamoyl phosphate (R00575, EC 6.3.5.5). Catalysed by carbamoyl-phosphate synthase large subunit: carB (AB5I40_13140); carbamoyl-phosphate synthase small subunit: carA (AB5I40_13145).
3. Carbamoyl phosphate <=> L-Citrulline. Carbamoyl phosphate + L-Ornithine <=> Orthophosphate + L-Citrulline (R01398, EC 2.1.3.3). Catalysed by ornithine carbamoyltransferase: argF (AB5I40_45220).
4. L-Citrulline <=> N-(L-Arginino)succinate. Reaction R01954.
5. N-(L-Arginino)succinate <=> L-Arginine. N-(L-Arginino)succinate <=> Fumarate + L-Arginine (R01086, EC 4.3.2.1). Catalysed by argininosuccinate lyase: argH (AB5I40_45235).
6. L-Arginine <=> CO2 + Ammonia. L-Arginine + 2 H2O <=> L-Ornithine + CO2 + 2 Ammonia (R13308, EC 3.5.3.27). Catalysed by arginine dihydrolase: ddaH (AB5I40_23690).

## Reaction sequence 10 (genes listed for only part of it)
1. D-Fructose 6-phosphate <=> D-Glucosamine 6-phosphate. Reaction R00768.
2. D-Glucosamine 6-phosphate <=> alpha-D-Glucosamine 1-phosphate. Reaction R02060.
3. alpha-D-Glucosamine 1-phosphate <=> N-Acetyl-alpha-D-glucosamine 1-phosphate. Acetyl-CoA + alpha-D-Glucosamine 1-phosphate <=> CoA + N-Acetyl-alpha-D-glucosamine 1-phosphate (R05332, EC 2.3.1.157). Catalysed by bifunctional UDP-N-acetylglucosamine pyrophosphorylase / glucosamine-1-phosphate N-acetyltransferase: glmU (AB5I40_32655).
4. N-Acetyl-alpha-D-glucosamine 1-phosphate <=> UDP-N-acetyl-alpha-D-glucosamine. UTP + N-Acetyl-alpha-D-glucosamine 1-phosphate <=> Diphosphate + UDP-N-acetyl-alpha-D-glucosamine (R00416, EC 2.7.7.23). Catalysed by bifunctional UDP-N-acetylglucosamine pyrophosphorylase / glucosamine-1-phosphate N-acetyltransferase: glmU.
5. UDP-N-acetyl-alpha-D-glucosamine <=> UDP-N-acetyl-3-(1-carboxyvinyl)-D-glucosamine. Phosphoenolpyruvate + UDP-N-acetyl-alpha-D-glucosamine <=> UDP-N-acetyl-3-(1-carboxyvinyl)-D-glucosamine + Orthophosphate (R00660, EC 2.5.1.7). Catalysed by UDP-N-acetylglucosamine 1-carboxyvinyltransferase: murA (AB5I40_36110).
6. UDP-N-acetyl-3-(1-carboxyvinyl)-D-glucosamine <=> UDP-N-acetylmuramate. Reaction R03191 or R03192.

## Reaction sequence 11 (genes listed for only part of it)
1. IMP <=> N6-(1,2-Dicarboxyethyl)-AMP. Reaction R01135.
2. N6-(1,2-Dicarboxyethyl)-AMP <=> AMP. N6-(1,2-Dicarboxyethyl)-AMP <=> Fumarate + AMP (R01083, EC 4.3.2.2). Catalysed by adenylosuccinate lyase: purB.
3. AMP => ADP. Reaction R00127 or R00333.
4. ADP <=> ATP. ATP + NDP <=> ADP + Nucleoside triphosphate (R00331, EC 2.7.4.6). Catalysed by nucleoside-diphosphate kinase: ndk.

## Reaction sequence 12 (genes listed for only part of it)
1. beta-D-Glucose 6-phosphate <=> D-Glucono-1,5-lactone 6-phosphate. Reaction R02736 (zwf), as in step 1 of reaction sequence 4. Alternatively: Reaction R10907 (zwf), as in step 1 of reaction sequence 4.
2. D-Glucono-1,5-lactone 6-phosphate <=> 6-Phospho-D-gluconate. Reaction R02035 (pgl), as in step 2 of reaction sequence 4.
3. 6-Phospho-D-gluconate <=> D-Ribulose 5-phosphate. Reaction R01528 (gndA, gnd), as in step 3 of reaction sequence 4. Alternatively: Reaction R10221 (gndA, gnd), as in step 3 of reaction sequence 4.
4. D-Ribulose 5-phosphate <=> D-Xylulose 5-phosphate. Reaction R01529.
5. From the product of step 3: D-Ribulose 5-phosphate <=> D-Ribose 5-phosphate. Reaction R01056.
6. D-Ribose 5-phosphate + D-Xylulose 5-phosphate <=> Sedoheptulose 7-phosphate + D-Glyceraldehyde 3-phosphate. Sedoheptulose 7-phosphate + D-Glyceraldehyde 3-phosphate <=> D-Ribose 5-phosphate + D-Xylulose 5-phosphate (R01641, EC 2.2.1.1). Catalysed by transketolase: tkt (AB5I40_12880).
7. Sedoheptulose 7-phosphate + D-Glyceraldehyde 3-phosphate <=> D-Erythrose 4-phosphate + D-Fructose 6-phosphate (R08575, EC 2.2.1.2). Catalysed by transaldolase: tal (AB5I40_12885).
8. D-Erythrose 4-phosphate + D-Xylulose 5-phosphate <=> D-Fructose 6-phosphate + D-Glyceraldehyde 3-phosphate. D-Fructose 6-phosphate + D-Glyceraldehyde 3-phosphate <=> D-Erythrose 4-phosphate + D-Xylulose 5-phosphate (R01067, EC 2.2.1.1). Catalysed by transketolase: tkt.
9. D-Fructose 6-phosphate <=> alpha-D-Glucose 6-phosphate. Reaction R13199.
10. alpha-D-Glucose 6-phosphate <=> beta-D-Glucose 6-phosphate. Reaction R02739.

## Reaction sequence 13 (genes listed for only part of it)
1. alpha-D-Glucose <=> alpha-D-Glucose 6-phosphate. Polyphosphate + alpha-D-Glucose <=> Polyphosphate + alpha-D-Glucose 6-phosphate (R02189, EC 2.7.1.63). Catalysed by polyphosphate glucokinase: ppgK (AB5I40_13800).
2. alpha-D-Glucose 6-phosphate <=> D-Fructose 6-phosphate. Reaction R13199.
3. D-Fructose 6-phosphate <=> D-Fructose 1,6-bisphosphate. ATP + D-Fructose 6-phosphate <=> ADP + D-Fructose 1,6-bisphosphate (R00756, EC 2.7.1.11). Catalysed by ATP-dependent phosphofructokinase / diphosphate-dependent phosphofructokinase: AB5I40_14525.
4. D-Fructose 1,6-bisphosphate <=> Glycerone phosphate + D-Glyceraldehyde 3-phosphate. Reaction R01068.
5. Glycerone phosphate <=> D-Glyceraldehyde 3-phosphate. Reaction R01015 (tpiA), as in step 6 of reaction sequence 5.
6. D-Glyceraldehyde 3-phosphate <=> 3-Phospho-D-glyceroyl phosphate. Reaction R01061 (gap), as in step 5 of reaction sequence 5.
7. 3-Phospho-D-glyceroyl phosphate <=> 3-Phospho-D-glycerate. Reaction R01512 (pgk), as in step 4 of reaction sequence 5.
8. 3-Phospho-D-glycerate <=> 2-Phospho-D-glycerate. Reaction R01518.
9. 2-Phospho-D-glycerate <=> Phosphoenolpyruvate. Reaction R00658.
10. Phosphoenolpyruvate <=> Pyruvate. ATP + Pyruvate <=> ADP + Phosphoenolpyruvate (R00200, EC 2.7.1.40). Catalysed by pyruvate kinase: pyk (AB5I40_14480).

## Reaction sequence 14 (genes listed for only part of it)
1. L-Glutamyl-tRNA(Glu) <=> (S)-4-Amino-5-oxopentanoate. Reaction R04109.
2. (S)-4-Amino-5-oxopentanoate <=> 5-Aminolevulinate. Reaction R02272.
3. 5-Aminolevulinate <=> Porphobilinogen. 2 5-Aminolevulinate <=> Porphobilinogen + 2 H2O (R00036, EC 4.2.1.24). Catalysed by porphobilinogen synthase: hemB (AB5I40_23995).
4. Porphobilinogen <=> Hydroxymethylbilane. 4 Porphobilinogen + H2O <=> Hydroxymethylbilane + 4 Ammonia (R00084, EC 2.5.1.61). Catalysed by hydroxymethylbilane synthase: hemC (AB5I40_24005).
5. Hydroxymethylbilane <=> Uroporphyrinogen III. Reaction R03165.
6. Uroporphyrinogen III <=> Precorrin 2. 2 S-Adenosyl-L-methionine + Uroporphyrinogen III <=> 2 S-Adenosyl-L-homocysteine + Precorrin 2 (R03194, EC 2.1.1.107). Catalysed by uroporphyrin-III C-methyltransferase / precorrin-2 dehydrogenase / sirohydrochlorin ferrochelatase: cobA (AB5I40_02630).
7. Precorrin 2 <=> Sirohydrochlorin. Precorrin 2 + NAD+ <=> Sirohydrochlorin + NADH + H+ (R03947, EC 1.3.1.76). Catalysed by uroporphyrin-III C-methyltransferase / precorrin-2 dehydrogenase / sirohydrochlorin ferrochelatase: cobA.
8. Sirohydrochlorin <=> Siroheme. Siroheme + 2 H+ <=> Fe2+ + Sirohydrochlorin (R02864, EC 4.99.1.4). Catalysed by uroporphyrin-III C-methyltransferase / precorrin-2 dehydrogenase / sirohydrochlorin ferrochelatase: cobA.

## Reaction sequence 15 (genes listed for only part of it)
1. ADP <=> dADP. Reaction R02017.
2. dADP <=> dATP. ATP + dADP <=> ADP + dATP (R01137, EC 2.7.4.6). Catalysed by nucleoside-diphosphate kinase: ndk.
3. New starting compound: GDP <=> dGDP. Reaction R02019.
4. dGDP <=> dGTP. ATP + dGDP <=> ADP + dGTP (R01857, EC 2.7.4.6). Catalysed by nucleoside-diphosphate kinase: ndk.
5. New starting compound: CDP <=> dCDP. Reaction R02024.
6. dCDP <=> dCTP. ATP + dCDP <=> ADP + dCTP (R02326, EC 2.7.4.6). Catalysed by nucleoside-diphosphate kinase: ndk.
7. New starting compound: UDP <=> dUDP. Reaction R02018.
8. dUDP <=> dUTP. Reaction R02331 (ndk), as in step 2 of reaction sequence 8.

## Reaction sequence 16 (genes listed for only part of it)
1. IMP <=> Xanthosine 5'-phosphate. Reaction R01130.
2. Xanthosine 5'-phosphate <=> GMP. ATP + Xanthosine 5'-phosphate + Ammonia <=> AMP + Diphosphate + GMP (R01230, EC 6.3.5.2). Catalysed by GMP synthase (glutamine-hydrolysing): guaA (AB5I40_22650). Alternatively: ATP + Xanthosine 5'-phosphate + L-Glutamine + H2O <=> AMP + Diphosphate + GMP + L-Glutamate (R01231, EC 6.3.5.2). Catalysed by GMP synthase (glutamine-hydrolysing): guaA.
3. GMP <=> GDP. Reaction R00332.
4. GDP <=> GTP. ATP + GDP <=> ADP + GTP (R00330, EC 2.7.4.6). Catalysed by nucleoside-diphosphate kinase: ndk.

## Reaction sequence 17 (genes listed for only part of it)
1. UMP <=> UDP. ATP + UMP <=> ADP + UDP (R00158, EC 2.7.4.22). Catalysed by uridylate kinase: pyrH (AB5I40_16755).
2. UDP <=> UTP. ATP + UDP <=> ADP + UTP (R00156, EC 2.7.4.6). Catalysed by nucleoside-diphosphate kinase: ndk.
3. UTP <=> CTP. Reaction R00571 or R00573.
4. CTP <=> CDP. ATP + CDP <=> ADP + CTP (R00570, EC 2.7.4.6). Catalysed by nucleoside-diphosphate kinase: ndk.

## Reaction sequence 18 (genes listed for only part of it)
1. L-Valine <=> 3-Methyl-2-oxobutanoic acid. Reaction R01214.
2. 3-Methyl-2-oxobutanoic acid <=> 2-Dehydropantoate. 5,10-Methylenetetrahydrofolate + 3-Methyl-2-oxobutanoic acid + H2O <=> Tetrahydrofolate + 2-Dehydropantoate (R01226, EC 2.1.2.11). Catalysed by 3-methyl-2-oxobutanoate hydroxymethyltransferase: panB (AB5I40_20655).
3. 2-Dehydropantoate <=> (R)-Pantoate. Reaction R02472.
4. New starting compound: L-Aspartate <=> beta-Alanine. L-Aspartate <=> beta-Alanine + CO2 (R00489, EC 4.1.1.11). Catalysed by aspartate 1-decarboxylase: panD (AB5I40_29955).
5. (R)-Pantoate + beta-Alanine <=> Pantothenate. ATP + (R)-Pantoate + beta-Alanine <=> AMP + Diphosphate + Pantothenate (R02473, EC 6.3.2.1). Catalysed by pantoate--beta-alanine ligase: panC (AB5I40_29950).

## Reaction sequence 19 (genes listed for only part of it)
1. Glycine + Lipoylprotein <=> [Protein]-S8-aminomethyldihydrolipoyllysine + CO2. Reaction R03425.
2. [Protein]-S8-aminomethyldihydrolipoyllysine + Tetrahydrofolate <=> Dihydrolipoylprotein + 5,10-Methylenetetrahydrofolate + Ammonia (R04125, EC 2.1.2.10). Catalysed by glycine cleavage system T protein (aminomethyltransferase): gcvT (AB5I40_17425).
3. Dihydrolipoylprotein <=> Lipoylprotein. Dihydrolipoylprotein + NAD+ <=> Lipoylprotein + NADH + H+ (R03815, EC 1.8.1.4). Catalysed by dihydrolipoyl dehydrogenase: lpdA (AB5I40_15885), lpdA (AB5I40_39730).
4. From the substrate of step 2: Glycine + Tetrahydrofolate <=> Ammonia + 5,10-Methylenetetrahydrofolate. Glycine + Tetrahydrofolate + NAD+ <=> 5,10-Methylenetetrahydrofolate + Ammonia + CO2 + NADH + H+ (R01221, EC 1.4.1.27). Catalysed by dihydrolipoyl dehydrogenase: lpdA; glycine cleavage system T protein (aminomethyltransferase): gcvT; glycine cleavage system H protein: gcvH (AB5I40_02670), gcvH (AB5I40_17420).

## Reaction sequence 20 (genes listed for only part of it)
1. Betaine <=> N,N-Dimethylglycine. Reaction R13016.
2. N,N-Dimethylglycine <=> Sarcosine. Reaction R01564 or R01565 or R13028.
3. Sarcosine <=> Glycine. Sarcosine + H2O + Oxygen <=> Glycine + Formaldehyde + Hydrogen peroxide (R00610, EC 1.5.3.1). Catalysed by sarcosine oxidase: solA (AB5I40_34165).
4. Glycine <=> L-Serine. 5,10-Methylenetetrahydrofolate + Glycine + H2O <=> Tetrahydrofolate + L-Serine (R00945, EC 2.1.2.1). Catalysed by glycine hydroxymethyltransferase: glyA (AB5I40_17415), glyA (AB5I40_29835).
5. L-Serine <=> Pyruvate. L-Serine <=> Pyruvate + Ammonia (R00220, EC 4.3.1.19). Catalysed by threonine dehydratase: ilvA.

## Reaction sequence 21 (genes listed for only part of it)
1. L-Ornithine <=> L-Glutamate 5-semialdehyde. L-Ornithine + 2-Oxoglutarate <=> L-Glutamate 5-semialdehyde + L-Glutamate (R00667, EC 2.6.1.13). Catalysed by ornithine--oxo-acid transaminase: rocD (AB5I40_13405).
2. L-Glutamate 5-semialdehyde <=> (S)-1-Pyrroline-5-carboxylate. L-Glutamate 5-semialdehyde <=> (S)-1-Pyrroline-5-carboxylate + H2O (R03314). Non-enzymatic.
3. (S)-1-Pyrroline-5-carboxylate <=> L-Proline. L-Proline + NAD+ <=> (S)-1-Pyrroline-5-carboxylate + NADH + H+ (R01248, EC 1.5.1.2). Catalysed by pyrroline-5-carboxylate reductase: proC (AB5I40_24080). Alternatively: L-Proline + NADP+ <=> (S)-1-Pyrroline-5-carboxylate + NADPH + H+ (R01251, EC 1.5.1.2). Catalysed by pyrroline-5-carboxylate reductase: proC.
4. L-Proline <=> (S)-1-Pyrroline-5-carboxylate. Reaction R01253.

## Reaction sequence 22 (genes listed for only part of it)
1. 3-Phospho-D-glycerate <=> 3-Phosphonooxypyruvate. Reaction R01513.
2. 3-Phosphonooxypyruvate <=> O-Phospho-L-serine. O-Phospho-L-serine + 2-Oxoglutarate <=> 3-Phosphonooxypyruvate + L-Glutamate (R04173, EC 2.6.1.52). Catalysed by phosphoserine aminotransferase: serC (AB5I40_31260).
3. O-Phospho-L-serine <=> L-Serine. O-Phospho-L-serine + H2O <=> L-Serine + Orthophosphate (R00582, EC 3.1.3.3). Catalysed by phosphoserine phosphatase: serB (AB5I40_36405).

## Reaction sequence 23 (genes listed for only part of it)
1. L-Methionine <=> S-Adenosyl-L-methionine. Orthophosphate + Diphosphate + S-Adenosyl-L-methionine <=> ATP + L-Methionine + H2O (R00177, EC 2.5.1.6). Catalysed by S-adenosylmethionine synthetase: metK (AB5I40_13110).
2. S-Adenosyl-L-methionine <=> S-Adenosyl-L-homocysteine. Reaction R04858.
3. S-Adenosyl-L-homocysteine <=> L-Homocysteine. S-Adenosyl-L-homocysteine + H2O <=> Adenosine + L-Homocysteine (R00192, EC 3.13.2.1). Catalysed by adenosylhomocysteinase: ahcY (AB5I40_01200), ahcY (AB5I40_34105).

Name of this pathway: Metabolic pathways - Amycolatopsis rhizosphaerihabitans
KEGG pathway arhi01100
Class: Pathway map
